A KEGG organism pathway
Organism: Wolbachia endosymbiont of Drosophila aff. chauvacae BK-2020 (Prokaryotes > Bacteria > Alphaproteobacteria > Wolbachia)
Genes are placed on KEGG's reference pathway by orthology. The organism may not use every step.

Reactions
Glycine => L-Serine. 5,10-Methylenetetrahydrofolate + Glycine + H2O <=> Tetrahydrofolate + L-Serine (R00945, EC 2.1.2.1). Catalysed by glycine hydroxymethyltransferase: glyA (R0F62_02245).
2-Phospho-D-glycerate <=> Phosphoenolpyruvate. 2-Phospho-D-glycerate <=> Phosphoenolpyruvate + H2O (R00658, EC 4.2.1.11). Catalysed by enolase 1/2/3: eno (R0F62_05625).
Oxaloacetate => (S)-Malate. (S)-Malate + NAD+ <=> Oxaloacetate + NADH + H+ (R00342, EC 1.1.1.37). Catalysed by malate dehydrogenase: mdh (R0F62_01820).
(2R)-3-Sulfolactate => 3-Sulfopyruvate. (2R)-3-Sulfolactate + NAD+ <=> 3-Sulfopyruvate + NADH + H+ (R07136, EC 1.1.1.37). Catalysed by malate dehydrogenase: mdh.
Glycerone phosphate <=> D-Fructose 1,6-bisphosphate. D-Fructose 1,6-bisphosphate <=> Glycerone phosphate + D-Glyceraldehyde 3-phosphate (R01068, EC 4.1.2.13). Catalysed by fructose-bisphosphate aldolase, class I: R0F62_01225.
D-Fructose 1,6-bisphosphate => D-Fructose 6-phosphate. D-Fructose 1,6-bisphosphate + H2O <=> D-Fructose 6-phosphate + Orthophosphate (R00762, EC 3.1.3.11). Catalysed by fructose-1,6-bisphosphatase II: glpX (R0F62_04930).
L-Serine => 5,10-Methylenetetrahydromethanopterin. L-Serine + 5,6,7,8-Tetrahydromethanopterin <=> 5,10-Methylenetetrahydromethanopterin + Glycine + H2O (R09099, EC 2.1.2.1). Catalysed by glycine hydroxymethyltransferase: glyA.
2-Phospho-D-glycerate <=> 3-Phospho-D-glycerate (R01518, EC 5.4.2.12). Catalysed by 2,3-bisphosphoglycerate-independent phosphoglycerate mutase: gpmI (R0F62_03130).

This pathway is Methane metabolism - Wolbachia endosymbiont of Drosophila aff. chauvacae BK-2020.
KEGG pathway wedc00680
Class: Metabolism > Energy metabolism
